Ruminiclostridium_6 (cgj-tang/MAMBO_MCMC_run): Amino sugar and nucleotide sugar metabolism
Organism: an organism or community that the file does not name
8 reactions and 7 genes.
The model file names no subsystems; reactions are grouped by the subsystem or pathway that their identifiers have in BiGG, VMH, KEGG or MetaCyc, so a group may be only a fragment of its pathway.

- Acetyl-CoA + D-Glucosamine1-phosphate -> CoA + H+ + N-Acetyl-D-glucosamine1-phosphate in the cytosol_0. Acetyl-CoA:D-glucosamine-1-phosphate N-acetyltransferase (EC 2.3.1.157), encoded by (kb|g.2148.peg.2080) and (kb|g.2148.peg.2080).
- UTP + N-Acetyl-D-glucosamine1-phosphate <-> PPi + UDP-N-acetylglucosamine in the cytosol_0. UTP:N-acetyl-alpha-D-glucosamine-1-phosphate uridylyltransferase (EC 2.7.7.23), encoded by (kb|g.2148.peg.2080) and (kb|g.2148.peg.2080).
- UDP-N-acetylglucosamine + Phosphoenolpyruvate <-> Phosphate + H+ + UDP-N-acetylglucosamine enolpyruvate in the cytosol_0. Phosphoenolpyruvate:UDP-N-acetyl-D-glucosamine (EC 2.5.1.7), encoded by (kb|g.2148.peg.1558) or (kb|g.2148.peg.2160).
- NADP + UDP-MurNAc <-> NADPH + H+ + UDP-N-acetylglucosamine enolpyruvate in the cytosol_0. UDP-N-acetylmuramate:NADP+ oxidoreductase (EC 1.1.1.158, 1.3.1.98), encoded by kb|g.2148.peg.90.
- UDP-N-acetylglucosamine <-> UDP-N-acetyl-D-galactosamine in the cytosol_0. UDP-N-acetyl-D-glucosamine 4-epimerase (EC 5.1.3.2, 5.1.3.7), encoded by kb|g.2148.peg.1221.
- H2O + UDP-N-acetylglucosamine -> UDP + N-Acetyl-D-mannosamine in the cytosol_0. UDP-N-acetyl-D-glucosamine 2-epimerase (EC 3.2.1.183, 5.1.3.14), encoded by kb|g.2148.peg.895.
- UDP-N-acetylglucosamine <-> UDP-N-acetyl-D-mannosamine in the cytosol_0. UDP-N-acetyl-D-glucosamine 2-epimerase (EC 5.1.3.14), encoded by kb|g.2148.peg.895.
- D-Glucosamine1-phosphate <-> D-Glucosamine phosphate in the cytosol_0. D-Glucosamine 1-phosphate 1,6-phosphomutase (EC 5.4.2.10), encoded by kb|g.2148.peg.749.

Genes: kb|g.2148.peg.2080, kb|g.2148.peg.1558, kb|g.2148.peg.2160, kb|g.2148.peg.1221, kb|g.2148.peg.749, kb|g.2148.peg.895, kb|g.2148.peg.90